A KEGG organism pathway
Organism: Actinoplanes sp. SE50/110 (Prokaryotes > Bacteria > Actinomycetota > Actinoplanes)
Genes are placed on KEGG's reference pathway by orthology. The organism may not use every step.

## Genes
  ACPL_6824: glycosyl transferase group 1 [K20999]
  ACPL_3444: putative mannan synthase 9 [K11936; EC 2.4.1.-]

The pathway described above: Exopolysaccharide biosynthesis - Actinoplanes sp. SE50/110
KEGG pathway ase00543
Class: Metabolism > Glycan biosynthesis and metabolism

Extracellular polysaccharides or exopolysaccharides (EPS) are diverse macromolecules synthesized by microorganisms and secreted into the surrounding environment. Major parts of biofilms for bacterial communities are formed by exopolysaccharides, such as colonic acid, alginate, Psl polysaccharide, poly-N-acetyl-glucosamine and vibrio polysaccharide. Other examples of EPSs include amylovoran and stewartan in plant-pathogenic bacteria, as well as industrially used xanthan.
